Organism: Escherichia coli
Category: Metabolite Pathway / Metabolic

Summary:
Phospholipids are membrane components in E. coli. The major phospholipids of E. coli are phosphatidylethanolamine, phosphatidylglycerol, and cardiolipin. All phospholipids contain sn-glycerol-3-phosphate esterified with fatty acids at the sn-1 and sn-2 positions. The reaction starts from a glycerone phosphate (dihydroxyacetone phosphate) produced in glycolysis. The glycerone phosphate is transformed into an sn-glycerol 3-phosphate (glycerol 3 phosphate) by NADPH-driven glycerol-3-phosphate dehydrogenase. sn-Glycerol 3-phosphate is transformed to a 1-acyl-sn-glycerol 3-phosphate (lysophosphatidic acid). This can be achieved by an sn-glycerol-3-phosphate acyltransferase that interacts either with a long-chain acyl-CoA or with an acyl-[acp]. The 1-acyl-sn-glycerol 3-phosphate is transformed into a 1,2-diacyl-sn-glycerol 3-phosphate (phosphatidic acid) through a 1-acylglycerol-3-phosphate O-acyltransferase. This compound is then converted into a CPD-diacylglycerol through a CTP phosphatidate cytididyltransferase. CPD-diacylglycerol can be transformed either into an L-1-phosphatidylserine or an L-1-phosphatidylglycerol-phosphate through a phosphatidylserine synthase or a phosphatidylglycerophosphate synthase, respectively. The L-1-phosphatidylserine transforms into L-1-phosphatidylethanolamine through a phosphatidylserine decarboxylase. On the other hand, L-1-phosphatidylglycerol-phosphate gets transformed into an L-1-phosphatidyl-glycerol through a phosphatidylglycerophosphatase. These 2 products combine to produce a cardiolipin and an ethanolamine. The L-1 phosphatidyl-glycerol can also interact with cardiolipin synthase resulting in a glycerol and a cardiolipin.

Steps:
1. Dihydroxyacetone phosphate + Hydrogen Ion + NADPH => NADP + Glycerol 3-phosphate; catalyst: glycerol-3-phosphate dehydrogenase (aerobic) (gpsA); EC 1.1.1.94
2. Acyl carrier protein (acpP) + Glycerol 3-phosphate => Acyl carrier protein (acpP) + LPA(18:1(9Z)/0:0); catalyst: Glycerol-3-phosphate acyltransferase (plsB)
3. LPA(18:1(9Z)/0:0) + Stearoyl-CoA => Coenzyme A + DG(19:1(9Z)/18:1(9Z)/0:0); catalyst: 1-acyl-sn-glycerol-3-phosphate acyltransferase (plsC)
4. Cytidine triphosphate + Hydrogen Ion + DG(19:1(9Z)/18:1(9Z)/0:0) => CDP-DG(19:1(9Z)/18:1(9Z)) + Pyrophosphate; catalyst: Phosphatidate cytidylyltransferase (cdsA)
5. CDP-DG(19:1(9Z)/18:1(9Z)) + Glycerol 3-phosphate => Cytidine monophosphate + Hydrogen Ion + PGP(18:1(9Z)/18:1(9Z)); catalyst: CDP-diacylglycerol--glycerol-3-phosphate 3-phosphatidyltransferase (pgsA)
6. CDP-DG(19:1(9Z)/18:1(9Z)) + L-Serine => Cytidine monophosphate + Hydrogen Ion + PS(19:iso/18:1(9Z)); catalyst: CDP-diacylglycerol--serine O-phosphatidyltransferase (pssA)
7. Acyl carrier protein (acpP) + LPA(18:1(9Z)/0:0) => Acyl carrier protein (acpP) + DG(19:1(9Z)/18:1(9Z)/0:0); catalyst: 1-acyl-sn-glycerol-3-phosphate acyltransferase (plsC)
8. Octadecenoyl-CoA (N-C18:1CoA) + Glycerol 3-phosphate => Coenzyme A + LPA(18:1(9Z)/0:0); catalyst: Glycerol-3-phosphate acyltransferase (plsB)
9. Hydrogen Ion + PS(17:0/17:0) => PE(17:0cycw7c/17:0cycw7c) + Carbon dioxide; catalyst: Phosphatidylserine decarboxylase proenzyme (psd)
10. PGP(16:1(9Z)/16:0) + Water => PG(16:1(9Z)/16:0) + Phosphate; catalyst: phosphatidylglycerophosphatase (pgpB, pgpA); EC 3.1.3.27
11. PE(17:0cycw7c/17:0cycw7c) + PG(16:1(9Z)/16:0) => Ethanolamine + CL(16:1(9Z)/16:0/17:0cycw7c/17:0cycw7c); catalyst: cardiolipin synthase c (clsC)

Linked pathways:
glycolysis and pyruvate dehydrogenase (SMP00807)

Proteins:
1-acyl-sn-glycerol-3-phosphate acyltransferase (plsC, P26647); Glycerol-3-phosphate dehydrogenase [NAD(P)+] (gpsA, P0A6S7); Phosphatidylglycerophosphatase A (pgpA, P18200); CDP-diacylglycerol--serine O-phosphatidyltransferase (pssA, P23830); Acyl carrier protein (acpP, P0A6A8); Glycerol-3-phosphate acyltransferase (plsB, P0A7A7); CDP-diacylglycerol--glycerol-3-phosphate 3-phosphatidyltransferase (pgsA, P0ABF8); cardiolipin synthase c (clsC, P75919); Phosphatidate cytidylyltransferase (cdsA, P0ABG1); Phosphatidylserine decarboxylase proenzyme (psd, P0A8K1); Phosphatidylglycerophosphatase B (pgpB, P0A924)

Metabolites:
CDP-DG(19:1(9Z)/18:1(9Z)); CL(16:1(9Z)/16:0/17:0cycw7c/17:0cycw7c); Carbon dioxide; Coenzyme A; Cytidine monophosphate; Cytidine triphosphate; DG(19:1(9Z)/18:1(9Z)/0:0); Dihydroxyacetone phosphate; Ethanolamine; Glycerol 3-phosphate; Hydrogen Ion; L-Serine; LPA(18:1(9Z)/0:0); NADP; NADPH; Octadecenoyl-CoA (N-C18:1CoA); PE(17:0cycw7c/17:0cycw7c); PG(16:1(9Z)/16:0); PGP(16:1(9Z)/16:0); PGP(18:1(9Z)/18:1(9Z)); PS(17:0/17:0); PS(19:iso/18:1(9Z)); Phosphate; Pyrophosphate; Stearoyl-CoA; Water

References:
PMID 26443744, PMID 8041620, PMID 9278503, PMID 16738553, PMID 10074094, PMID 6251087, PMID 6997313, PMID 1557036, PMID 2995358, PMID 2002065, PMID 9205837, PMID 3042771, PMID 7610040, PMID 3003065, PMID 8195097, PMID 9097040, PMID 2846511, PMID 8940025

Pathway: Phospholipid Biosynthesis CL(16:1(9Z)/16:0/17:0cycw7/17:0cycw7) (SMP0001512, PW001497)